A KEGG organism pathway
Organism: Brachybacterium sp. SGAir0954 (Prokaryotes > Bacteria > Actinomycetota > Brachybacterium) (part 2 of 2)
Derived from the reference map by orthology, which does not show that the pathway is active here.

[Further reactions]
  Acetaldehyde <=> Acetate. Acetaldehyde + NADP+ + H2O <=> Acetate + NADPH + H+ (R00711, EC 1.2.1.-). Catalysed by aldehyde dehydrogenase: C1N80_00050.
  Malonyl-CoA <=> Dodecanoyl-[acyl-carrier protein]. Malonyl-CoA + Acetyl-CoA <=> Dodecanoyl-[acyl-carrier protein] (R11671). Catalysed by 3-oxoacyl-[acyl-carrier protein] reductase: C1N80_03480, C1N80_07255, C1N80_08905, C1N80_11000; [acyl-carrier-protein] S-malonyltransferase: C1N80_10595.
  L-Aspartate <=> Oxaloacetate. L-Aspartate + 2-Oxoglutarate <=> Oxaloacetate + L-Glutamate (R00355, EC 2.6.1.1). Catalysed by aspartate aminotransferase: C1N80_06950.
  Phosphoenolpyruvate + Glycerone <=> Pyruvate + Glycerone phosphate (R01012, EC 2.7.1.121). Catalysed by phosphoenolpyruvate---glycerone phosphotransferase subunit DhaK: C1N80_03695.
  Pyruvate <=> Phosphoenolpyruvate. ATP + Pyruvate + H2O <=> AMP + Phosphoenolpyruvate + Orthophosphate (R00199, EC 2.7.9.2). Catalysed by pyruvate, water dikinase: C1N80_02975.
  Pyruvate <=> Phosphoenolpyruvate. ATP + Pyruvate <=> ADP + Phosphoenolpyruvate (R00200, EC 2.7.1.40). Catalysed by pyruvate kinase: pyk (C1N80_11455).
  Pyruvate <=> Acetyl-CoA. Pyruvate + CoA + NAD+ <=> Acetyl-CoA + CO2 + NADH + H+ (R00209, EC 1.2.1.104). Catalysed by pyruvate dehydrogenase E1 component: aceE (C1N80_10600); dihydrolipoyl dehydrogenase: lpdA; pyruvate dehydrogenase E2 component (dihydrolipoyllysine-residue acetyltransferase): sucB (C1N80_10735).
  L-Tyrosine <=> 3-(4-Hydroxyphenyl)pyruvate. L-Tyrosine + 2-Oxoglutarate <=> 3-(4-Hydroxyphenyl)pyruvate + L-Glutamate (R00734, EC 2.6.1.1, 2.6.1.9). Catalysed by aspartate aminotransferase: C1N80_06950; histidinol-phosphate aminotransferase: C1N80_05895, C1N80_07950.
  Isopentenyl diphosphate + Geranyl diphosphate <=> 2-cis,6-trans-Farnesyl diphosphate. Geranyl diphosphate + Isopentenyl diphosphate <=> 2-cis,6-trans-Farnesyl diphosphate + Diphosphate (R08528, EC 2.5.1.68). Catalysed by short-chain Z-isoprenyl diphosphate synthase: C1N80_07420.
  Dimethylallyl diphosphate <=> tRNA containing 6-isopentenyladenosine. Dimethylallyl diphosphate + tRNA adenine <=> Diphosphate + tRNA containing 6-isopentenyladenosine (R01122, EC 2.5.1.75). Catalysed by tRNA dimethylallyltransferase: C1N80_13515.
  Dimethylallyl diphosphate <=> 1-Hydroxy-2-methyl-2-butenyl 4-diphosphate. Dimethylallyl diphosphate + 2 Oxidized ferredoxin + H2O <=> 1-Hydroxy-2-methyl-2-butenyl 4-diphosphate + 2 Reduced ferredoxin + 2 H+ (R08210, EC 1.17.7.4). Catalysed by 4-hydroxy-3-methylbut-2-en-1-yl diphosphate reductase: C1N80_07460.
  Menaquinone <=> Menaquinol. Menaquinone + H+ + NADH <=> Menaquinol + NAD+ (R02964, EC 1.6.5.2). Catalysed by NAD(P)H dehydrogenase (quinone): C1N80_01790.
  Phylloquinol <=> Phylloquinone. Phylloquinone + NADH + H+ <=> Phylloquinol + NAD+ (R03816, EC 1.6.5.2). Catalysed by NAD(P)H dehydrogenase (quinone): C1N80_01790.
  L-Valine <=> 3-Methyl-2-oxobutanoic acid. L-Valine + Pyruvate <=> 3-Methyl-2-oxobutanoic acid + L-Alanine (R01215, EC 2.6.1.66). Catalysed by alanine-synthesizing transaminase: C1N80_15090.
  2-Oxoglutarate <=> Succinyl-CoA. 2-Oxoglutarate + CoA + NAD+ <=> Succinyl-CoA + CO2 + NADH + H+ (R08549, EC 1.2.1.105). Catalysed by dihydrolipoyl dehydrogenase: lpdA; multifunctional 2-oxoglutarate metabolism enzyme: kgd (C1N80_09140).
  L-Glutamate <=> 2-Oxoglutarate. 2 L-Glutamate + NADP+ <=> L-Glutamine + 2-Oxoglutarate + NADPH + H+ (R00114, EC 1.4.1.13). Catalysed by glutamate synthase (NADPH) large chain: C1N80_11465; glutamate synthase (NADPH) small chain: gltD (C1N80_11460).
  L-Glutamate <=> L-Glutamyl 5-phosphate. ATP + L-Glutamate <=> ADP + L-Glutamyl 5-phosphate (R00239, EC 2.7.2.11). Catalysed by glutamate 5-kinase: C1N80_09780.
  L-Glutamate <=> N-Acetyl-L-glutamate. Acetyl-CoA + L-Glutamate <=> CoA + N-Acetyl-L-glutamate (R00259, EC 2.3.1.1). Catalysed by amino-acid N-acetyltransferase: C1N80_12465; glutamate N-acetyltransferase / amino-acid N-acetyltransferase: C1N80_08045; N-acetylglutamate synthase: C1N80_09420.
  N-Acetyl-L-glutamate <=> N-Acetyl-L-glutamate 5-phosphate. ATP + N-Acetyl-L-glutamate <=> ADP + N-Acetyl-L-glutamate 5-phosphate (R02649, EC 2.7.2.8). Catalysed by acetylglutamate kinase: argB (C1N80_08050).
  Links L-2,4-Diaminobutanoate and 1,3-Diaminopropane. L-2,4-Diaminobutanoate <=> 1,3-Diaminopropane + CO2 (R07650, EC 4.1.1.86). Catalysed by L-2,4-diaminobutyrate decarboxylase: C1N80_09445.
  Uroporphyrinogen I <=> Coproporphyrinogen I. Uroporphyrinogen I <=> Coproporphyrinogen I + 4 CO2 (R04972, EC 4.1.1.37). Catalysed by uroporphyrinogen decarboxylase: C1N80_05415.
  Coproporphyrinogen III <=> Coproporphyrin III. Coproporphyrinogen III + 3 Oxygen <=> Coproporphyrin III + 3 Hydrogen peroxide (R04178, EC 1.3.3.15). Catalysed by protoporphyrinogen/coproporphyrinogen III oxidase: C1N80_05410.
  Protoporphyrin <=> Magnesium protoporphyrin. ATP + Protoporphyrin + Magnesium cation + H2O <=> ADP + Orthophosphate + Magnesium protoporphyrin + 2 H+ (R03877, EC 6.6.1.1). Catalysed by magnesium chelatase subunit I: C1N80_07800.
  Heme <=> Heme O. Heme + H2O + trans,trans-Farnesyl diphosphate <=> Heme O + Diphosphate (R07411, EC 2.5.1.141). Catalysed by heme o synthase: C1N80_11305.
  Heme O <=> Heme A. Heme O + H2O + 2 Acceptor <=> Heme A + 2 Reduced acceptor (R07412, EC 1.17.99.9). Catalysed by heme a synthase: C1N80_11645.
  3-Phospho-D-glycerate <=> 3-Phospho-D-glyceroyl phosphate. ATP + 3-Phospho-D-glycerate <=> ADP + 3-Phospho-D-glyceroyl phosphate (R01512, EC 2.7.2.3). Catalysed by phosphoglycerate kinase: pgk (C1N80_11340).
  3-Phospho-D-glycerate <=> 3-Phosphonooxypyruvate. 3-Phospho-D-glycerate + NAD+ <=> 3-Phosphonooxypyruvate + NADH + H+ (R01513, EC 1.1.1.95). Catalysed by D-3-phosphoglycerate dehydrogenase / 2-oxoglutarate reductase: C1N80_09530.
  L-Serine <=> Pyruvate. L-Serine <=> Pyruvate + Ammonia (R00220, EC 4.3.1.17, 4.3.1.19). Catalysed by L-serine dehydratase: C1N80_12650; threonine dehydratase: C1N80_14285.
  L-Serine <=> O-Phospho-L-serine. O-Phospho-L-serine + H2O <=> L-Serine + Orthophosphate (R00582, EC 3.1.3.3). Catalysed by phosphoserine phosphatase: serB (C1N80_11010).
  O-Phospho-L-serine <=> 3-Phosphonooxypyruvate. O-Phospho-L-serine + 2-Oxoglutarate <=> 3-Phosphonooxypyruvate + L-Glutamate (R04173, EC 2.6.1.52). Catalysed by phosphoserine aminotransferase: C1N80_12160.
  L-Cystathionine <=> L-Homocysteine. L-Cystathionine + H2O <=> L-Homocysteine + Ammonia + Pyruvate (R01286, EC 4.4.1.13). Catalysed by cysteine-S-conjugate beta-lyase: C1N80_01365.
  2-(2'-Methylthio)ethylmalic acid <=> 3-(2'-Methylthio)ethylmalic acid (R08620, EC 4.2.1.170). Catalysed by 3-isopropylmalate/(R)-2-methylmalate dehydratase large subunit: leuC.
  2-Oxo-5-methylthiopentanoic acid <=> Homomethionine. 2-Oxo-5-methylthiopentanoic acid + L-Amino acid <=> Homomethionine + 2-Oxo acid (R08622, EC 2.6.1.-). Catalysed by branched-chain amino acid aminotransferase: C1N80_09540.
  L-Homocysteine <=> L-Methionine. 5-Methyltetrahydropteroyltri-L-glutamate + L-Homocysteine <=> Tetrahydropteroyltri-L-glutamate + L-Methionine (R04405, EC 2.1.1.14). Catalysed by 5-methyltetrahydropteroyltriglutamate--homocysteine methyltransferase: C1N80_03945, C1N80_12750.
  D-Glycerate <=> 2-Phospho-D-glycerate. D-Glycerate + ATP <=> 2-Phospho-D-glycerate + ADP (R08572, EC 2.7.1.165). Catalysed by glycerate 2-kinase: C1N80_08755.
  2-Phospho-D-glycerate <=> Phosphoenolpyruvate. 2-Phospho-D-glycerate <=> Phosphoenolpyruvate + H2O (R00658, EC 4.2.1.11). Catalysed by enolase 1/2/3: C1N80_12200.
  2-Phospho-D-glycerate <=> 3-Phospho-D-glycerate (R01518, EC 5.4.2.11). Catalysed by 2,3-bisphosphoglycerate-dependent phosphoglycerate mutase: C1N80_14495.
  Ammonia <=> L-Glutamine. L-Glutamine + H2O <=> L-Glutamate + Ammonia (R00256, EC 3.5.1.2, 6.3.5.5). Catalysed by glutaminase: glsA (C1N80_00035); carbamoyl-phosphate synthase large subunit: carB; carbamoyl-phosphate synthase small subunit: C1N80_11550; phosphoribosylformylglycinamidine synthase subunit PurQ / glutaminase: C1N80_07285.
  Acarbose <=> Acarbose 7IV-phosphate. ATP + Acarbose <=> ADP + Acarbose 7IV-phosphate (R11184, EC 2.7.1.187). Catalysed by acarbose 7IV-phosphotransferase: C1N80_07505.
  L-Proline <=> (S)-1-Pyrroline-5-carboxylate. L-Proline + NAD+ <=> (S)-1-Pyrroline-5-carboxylate + NADH + H+ (R01248, EC 1.5.1.2). Catalysed by pyrroline-5-carboxylate reductase: proC (C1N80_06770).
  L-Proline <=> (S)-1-Pyrroline-5-carboxylate. L-Proline + NADP+ <=> (S)-1-Pyrroline-5-carboxylate + NADPH + H+ (R01251, EC 1.5.1.2). Catalysed by pyrroline-5-carboxylate reductase: proC.
  L-Proline <=> (S)-1-Pyrroline-5-carboxylate. L-Proline + Quinone <=> (S)-1-Pyrroline-5-carboxylate + Hydroquinone (R01253, EC 1.5.5.2). Catalysed by RHH-type transcriptional regulator, proline utilization regulon repressor / proline dehydrogenase / delta 1-pyrroline-5-carboxylate dehydrogenase: C1N80_10295.
  ATP + Glycerol <=> ADP + sn-Glycerol 3-phosphate (R00847, EC 2.7.1.30). Catalysed by glycerol kinase: glpK (C1N80_01740).
  Links sn-Glycerol 3-phosphate and Glycerol. sn-Glycerol 3-phosphate + H2O <=> Glycerol + Orthophosphate (R00841, EC 3.1.3.21). Catalysed by glycerol-1-phosphatase: C1N80_12125.
  Links D-Glyceraldehyde and D-Glycerate. D-Glyceraldehyde + NAD+ + H2O <=> D-Glycerate + NADH + H+ (R01752, EC 1.2.1.3). Catalysed by aldehyde dehydrogenase (NAD+): C1N80_03915.
  Phosphatidate <=> CDP-diacylglycerol. CTP + Phosphatidate <=> Diphosphate + CDP-diacylglycerol (R01799, EC 2.7.7.41). Catalysed by phosphatidate cytidylyltransferase: C1N80_13735.
  Phosphatidate <=> 1-Acyl-sn-glycerol 3-phosphate. Phosphatidate + CoA <=> 1-Acyl-sn-glycerol 3-phosphate + Acyl-CoA (R02241, EC 2.3.1.51). Catalysed by 1-acyl-sn-glycerol-3-phosphate acyltransferase: C1N80_05180, C1N80_06455, C1N80_11795.
  1,2-Diacyl-sn-glycerol <=> Phosphatidate. ATP + 1,2-Diacyl-sn-glycerol <=> ADP + Phosphatidate (R02240, EC 2.7.1.107). Catalysed by diacylglycerol kinase (ATP): C1N80_10945, C1N80_15385.
  ADP <=> ATP. ATP + NDP <=> ADP + Nucleoside triphosphate (R00331, EC 2.7.4.6). Catalysed by nucleoside-diphosphate kinase: C1N80_13880.
  L-Glutamate 5-semialdehyde <=> L-Glutamyl 5-phosphate. L-Glutamate 5-semialdehyde + Orthophosphate + NADP+ <=> L-Glutamyl 5-phosphate + NADPH + H+ (R03313, EC 1.2.1.41). Catalysed by glutamate-5-semialdehyde dehydrogenase: C1N80_09790.
  N-Acetyl-L-glutamate 5-semialdehyde <=> N-Acetyl-L-glutamate 5-phosphate. N-Acetyl-L-glutamate 5-semialdehyde + Orthophosphate + NADP+ <=> N-Acetyl-L-glutamate 5-phosphate + NADPH + H+ (R03443, EC 1.2.1.38). Catalysed by N-acetyl-gamma-glutamyl-phosphate reductase: C1N80_08040.
  L-Ornithine <=> L-Proline. L-Ornithine <=> L-Proline + Ammonia (R00671, EC 4.3.1.12). Catalysed by ornithine cyclodeaminase: C1N80_00060.
  sn-Glycerol 3-phosphate <=> Glycerone phosphate. sn-Glycerol 3-phosphate + NAD+ <=> Glycerone phosphate + NADH + H+ (R00842, EC 1.1.1.94). Catalysed by glycerol-3-phosphate dehydrogenase (NAD(P)+): C1N80_09645.
  sn-Glycerol 3-phosphate <=> Glycerone phosphate. sn-Glycerol 3-phosphate + NADP+ <=> Glycerone phosphate + NADPH + H+ (R00844, EC 1.1.1.94). Catalysed by glycerol-3-phosphate dehydrogenase (NAD(P)+): C1N80_09645.
  sn-Glycerol 3-phosphate <=> Glycerone phosphate. sn-Glycerol 3-phosphate + FAD <=> Glycerone phosphate + FADH2 (R00848, EC 1.1.5.3). Catalysed by glycerol-3-phosphate dehydrogenase: C1N80_01750.
  D-Ribulose 5-phosphate <=> D-Xylulose 5-phosphate (R01529, EC 5.1.3.1). Catalysed by ribulose-phosphate 3-epimerase: rpe (C1N80_10900).
  2-Polyprenyl-6-methoxy-1,4-benzoquinone <=> 2-Polyprenyl-3-methyl-6-methoxy-1,4-benzoquinone. 2-Polyprenyl-6-methoxy-1,4-benzoquinone + S-Adenosyl-L-methionine <=> 2-Polyprenyl-3-methyl-6-methoxy-1,4-benzoquinone + S-Adenosyl-L-homocysteine (R08774). Catalysed by demethylmenaquinone methyltransferase / 2-methoxy-6-polyprenyl-1,4-benzoquinol methylase: C1N80_12155.
  D-Fructose 6-phosphate <=> D-Fructose 1,6-bisphosphate. ATP + D-Fructose 6-phosphate <=> ADP + D-Fructose 1,6-bisphosphate (R00756, EC 2.7.1.11). Catalysed by 6-phosphofructokinase 2: C1N80_07845.
  D-Fructose 1,6-bisphosphate <=> Glycerone phosphate + D-Glyceraldehyde 3-phosphate (R01068, EC 4.1.2.13). Catalysed by fructose-bisphosphate aldolase, class II: C1N80_05775.
  D-Glyceraldehyde 3-phosphate <=> Glycerone phosphate (R01015, EC 5.3.1.1). Catalysed by triosephosphate isomerase (TIM): C1N80_11335.
  D-Glyceraldehyde 3-phosphate <=> 3-Phospho-D-glyceroyl phosphate. D-Glyceraldehyde 3-phosphate + Orthophosphate + NAD+ <=> 3-Phospho-D-glyceroyl phosphate + NADH + H+ (R01061, EC 1.2.1.12). Catalysed by glyceraldehyde 3-phosphate dehydrogenase (phosphorylating): gap (C1N80_11345).
  D-Glyceraldehyde 3-phosphate + D-Fructose 6-phosphate <=> D-Erythrose 4-phosphate + D-Xylulose 5-phosphate. D-Fructose 6-phosphate + D-Glyceraldehyde 3-phosphate <=> D-Erythrose 4-phosphate + D-Xylulose 5-phosphate (R01067, EC 2.2.1.1). Catalysed by transketolase: C1N80_11310.
  D-Glyceraldehyde 3-phosphate + Sedoheptulose 7-phosphate <=> D-Xylulose 5-phosphate + D-Ribose 5-phosphate. Sedoheptulose 7-phosphate + D-Glyceraldehyde 3-phosphate <=> D-Ribose 5-phosphate + D-Xylulose 5-phosphate (R01641, EC 2.2.1.1). Catalysed by transketolase: C1N80_11310.
  D-Ribose 5-phosphate <=> 5-Phospho-alpha-D-ribose 1-diphosphate. ATP + D-Ribose 5-phosphate <=> AMP + 5-Phospho-alpha-D-ribose 1-diphosphate (R01049, EC 2.7.6.1). Catalysed by ribose-phosphate pyrophosphokinase: C1N80_12225.
  D-Ribose 5-phosphate <=> D-Ribulose 5-phosphate (R01056, EC 5.3.1.6). Catalysed by ribose 5-phosphate isomerase B: C1N80_01705, C1N80_02505, C1N80_13030.
  D-Glyceraldehyde 3-phosphate + Sedoheptulose 7-phosphate <=> D-Erythrose 4-phosphate + D-Fructose 6-phosphate. Sedoheptulose 7-phosphate + D-Glyceraldehyde 3-phosphate <=> D-Erythrose 4-phosphate + D-Fructose 6-phosphate (R08575, EC 2.2.1.2). Catalysed by transaldolase: tal (C1N80_11315).
  D-Fructose 6-phosphate <=> D-Fructose 1,6-bisphosphate. Diphosphate + D-Fructose 6-phosphate <=> Orthophosphate + D-Fructose 1,6-bisphosphate (R00764, EC 2.7.1.90). Catalysed by diphosphate-dependent phosphofructokinase: C1N80_09100.
  L-2-Aminoadipate <=> 2-Oxoadipate. L-2-Aminoadipate + 2-Oxoglutarate <=> 2-Oxoadipate + L-Glutamate (R01939, EC 2.6.1.39). Catalysed by 2-aminoadipate transaminase: C1N80_14160, C1N80_14930.
  2-Oxoadipate <=> Glutaryl-CoA. 2-Oxoadipate + CoA + NAD+ <=> Glutaryl-CoA + CO2 + NADH + H+ (R01933, EC 1.2.1.-). Catalysed by dihydrolipoyl dehydrogenase: lpdA.
  Glutaryl-CoA <=> Crotonoyl-CoA. Glutaryl-CoA + Electron-transferring flavoprotein <=> Crotonoyl-CoA + Reduced electron-transferring flavoprotein + CO2 (R02488, EC 1.3.8.6). Catalysed by glutaryl-CoA dehydrogenase: C1N80_01935.
  Deacetylcephalosporin C <=> Cephalosporin C. Cephalosporin C + H2O <=> Deacetylcephalosporin C + Acetate (R03062, EC 3.1.1.41). Catalysed by cephalosporin-C deacetylase: C1N80_02200.
  Indole <=> L-Tryptophan. L-Serine + Indole <=> L-Tryptophan + H2O (R00674, EC 4.2.1.20). Catalysed by tryptophan synthase alpha chain: C1N80_11475; tryptophan synthase beta chain: trpB.
  L-Arginine <=> L-Citrulline. L-Arginine + H2O <=> L-Citrulline + Ammonia (R00552, EC 3.5.3.6). Catalysed by arginine deiminase: C1N80_12775.
  Propanoyl-CoA <=> (S)-Methylmalonyl-CoA. ATP + Propanoyl-CoA + HCO3- <=> ADP + Orthophosphate + (S)-Methylmalonyl-CoA (R01859, EC 6.4.1.3). Catalysed by acetyl-CoA/propionyl-CoA/long-chain acyl-CoA carboxylase, biotin carboxylase, biotin carboxyl carrier protein: C1N80_08340; propionyl-CoA/long-chain acyl-CoA carboxylase carboxyl transferase subunit: C1N80_08365.
  Prephenate <=> 3-(4-Hydroxyphenyl)pyruvate. Prephenate + NAD+ <=> 3-(4-Hydroxyphenyl)pyruvate + CO2 + NADH + H+ (R01728, EC 1.3.1.12). Catalysed by prephenate dehydrogenase: C1N80_11285.
  Isocitrate <=> Oxalosuccinate. Isocitrate + NADP+ <=> Oxalosuccinate + NADPH + H+ (R01899, EC 1.1.1.42). Catalysed by isocitrate dehydrogenase: C1N80_07910.
  Oxalosuccinate <=> 2-Oxoglutarate. Oxalosuccinate <=> 2-Oxoglutarate + CO2 (R00268, EC 1.1.1.42). Catalysed by isocitrate dehydrogenase: C1N80_07910.
  (S)-Malate <=> Oxaloacetate. (S)-Malate + Quinone <=> Oxaloacetate + Hydroquinone (R00361, EC 1.1.5.4). Catalysed by malate dehydrogenase (quinone): C1N80_12480.
  (S)-Malate <=> Fumarate. (S)-Malate <=> Fumarate + H2O (R01082, EC 4.2.1.2). Catalysed by fumarate hydratase, class II: aspA (C1N80_07435).
  D-Glucose 1-phosphate <=> alpha-D-Glucose 6-phosphate (R00959, EC 5.4.2.2). Catalysed by phosphoglucomutase: C1N80_15160.
  alpha-D-Glucose 6-phosphate <=> beta-D-Glucose 6-phosphate (R02739, EC 5.1.3.15, 5.3.1.9). Catalysed by glucose-6-phosphate 1-epimerase: C1N80_11725; glucose-6-phosphate isomerase: C1N80_13315.
  beta-D-Glucose 6-phosphate <=> D-Glucono-1,5-lactone 6-phosphate. beta-D-Glucose 6-phosphate + NADP+ <=> D-Glucono-1,5-lactone 6-phosphate + NADPH + H+ (R02736, EC 1.1.1.363, 1.1.1.49). Catalysed by glucose-6-phosphate 1-dehydrogenase: C1N80_11320.
  D-Glucono-1,5-lactone 6-phosphate <=> 6-Phospho-D-gluconate. D-Glucono-1,5-lactone 6-phosphate + H2O <=> 6-Phospho-D-gluconate (R02035, EC 3.1.1.31). Catalysed by 6-phosphogluconolactonase: C1N80_06935.
  6-Phospho-D-gluconate <=> D-Ribulose 5-phosphate. 6-Phospho-D-gluconate + NADP+ <=> D-Ribulose 5-phosphate + CO2 + NADPH + H+ (R01528, EC 1.1.1.44). Catalysed by 6-phosphogluconate dehydrogenase: C1N80_14810.
  6-Phospho-D-gluconate <=> D-Ribulose 5-phosphate. 6-Phospho-D-gluconate + NAD+ <=> D-Ribulose 5-phosphate + CO2 + NADH + H+ (R10221, EC 1.1.1.343). Catalysed by 6-phosphogluconate dehydrogenase: C1N80_14810.
  beta-D-Glucose 6-phosphate <=> D-Glucono-1,5-lactone 6-phosphate. beta-D-Glucose 6-phosphate + NAD+ <=> D-Glucono-1,5-lactone 6-phosphate + NADH + H+ (R10907, EC 1.1.1.363, 1.1.1.388). Catalysed by glucose-6-phosphate 1-dehydrogenase: C1N80_11320; NAD+ dependent glucose-6-phosphate dehydrogenase: C1N80_08935.
  alpha-D-Glucose 6-phosphate <=> beta-D-Fructose 6-phosphate (R02740, EC 5.3.1.9). Catalysed by glucose-6-phosphate isomerase: C1N80_13315.
  alpha-D-Glucose 6-phosphate <=> D-Fructose 6-phosphate (R13199, EC 5.3.1.9). Catalysed by glucose-6-phosphate isomerase: C1N80_13315.
  D-Glucose 1-phosphate <=> D-Glucose 6-phosphate (R08639, EC 5.4.2.2). Catalysed by phosphoglucomutase: C1N80_15160.
  D-Glucose 6-phosphate <=> D-Glucose. ATP + D-Glucose <=> ADP + D-Glucose 6-phosphate (R00299, EC 2.7.1.2). Catalysed by glucokinase: C1N80_11810.
  D-Glucono-1,5-lactone <=> D-Gluconic acid. D-Glucono-1,5-lactone + H2O <=> D-Gluconic acid (R01519, EC 3.1.1.17). Catalysed by gluconolactonase: C1N80_09980.
  D-Gluconic acid <=> 6-Phospho-D-gluconate. ATP + D-Gluconic acid <=> ADP + 6-Phospho-D-gluconate (R01737, EC 2.7.1.12). Catalysed by gluconokinase: C1N80_03155.
  D-Glucose 6-phosphate <=> D-Fructose 6-phosphate (R00771, EC 5.3.1.9). Catalysed by glucose-6-phosphate isomerase: C1N80_13315.
  1D-myo-Inositol 3-phosphate <=> myo-Inositol. 1D-myo-Inositol 3-phosphate + H2O <=> myo-Inositol + Orthophosphate (R01187, EC 3.1.3.25). Catalysed by myo-inositol-1(or 4)-monophosphatase: C1N80_12415.
  myo-Inositol <=> 2,4,6/3,5-Pentahydroxycyclohexanone. myo-Inositol + NAD+ <=> 2,4,6/3,5-Pentahydroxycyclohexanone + NADH + H+ (R01183, EC 1.1.1.18). Catalysed by myo-inositol 2-dehydrogenase / D-chiro-inositol 1-dehydrogenase: C1N80_02380, C1N80_02535.
  Starch <=> D-Glucose 1-phosphate. Starch + Orthophosphate <=> Amylose + D-Glucose 1-phosphate (R02111, EC 2.4.1.1). Catalysed by glycogen phosphorylase: C1N80_13085; 4-alpha-glucanotransferase: malQ (C1N80_12285).
  Starch <=> Maltose + Dextrin. Starch <=> Dextrin + Maltose (R02112, EC 3.2.1.1, 3.2.1.133). Catalysed by alpha-amylase: C1N80_03515; cyclomaltodextrinase / maltogenic alpha-amylase / neopullulanase: C1N80_03700; maltose alpha-D-glucosyltransferase / alpha-amylase: treS (C1N80_15015).
  Maltodextrin <=> Maltose. Maltodextrin + H2O <=> Maltose (R11262, EC 3.2.1.1, 3.2.1.133). Catalysed by alpha-amylase: C1N80_03515; cyclomaltodextrinase / maltogenic alpha-amylase / neopullulanase: C1N80_03700; maltose alpha-D-glucosyltransferase / alpha-amylase: treS.
  alpha,alpha-Trehalose <=> D-Glucose. alpha,alpha-Trehalose + Orthophosphate <=> D-Glucose + beta-D-Glucose 1-phosphate (R02727, EC 2.4.1.64). Catalysed by alpha,alpha-trehalose phosphorylase: C1N80_14200.
  L-Homoserine <=> O-Succinyl-L-homoserine. Succinyl-CoA + L-Homoserine <=> CoA + O-Succinyl-L-homoserine (R01777, EC 2.3.1.46). Catalysed by homoserine O-acetyltransferase/O-succinyltransferase: C1N80_11765.
  Succinate <=> Succinyl-CoA. ATP + Succinate + CoA <=> ADP + Orthophosphate + Succinyl-CoA (R00405, EC 6.2.1.5). Catalysed by succinyl-CoA synthetase alpha subunit: C1N80_14395; succinyl-CoA synthetase beta subunit: C1N80_14400.
  Succinate <=> Fumarate. Quinone + Succinate <=> Hydroquinone + Fumarate (R02164, EC 1.3.5.1). Catalysed by succinate dehydrogenase flavoprotein subunit: C1N80_08245; succinate dehydrogenase iron-sulfur subunit: C1N80_08240; succinate dehydrogenase cytochrome b subunit: sdhC (C1N80_08255); succinate dehydrogenase membrane anchor subunit: C1N80_08250.
  L-Threonine <=> 2-Oxobutanoate. L-Threonine <=> 2-Oxobutanoate + Ammonia (R00996, EC 4.3.1.19). Catalysed by threonine dehydratase: C1N80_14285.
  Penicillin <=> Penicilloic acid. Penicillin + H2O <=> Penicilloic acid (R06363, EC 3.5.2.6). Catalysed by beta-lactamase class A: C1N80_01200.
  Fe-coproporphyrin III <=> Coproporphyrin III. Fe-coproporphyrin III + 2 H+ <=> Coproporphyrin III + Fe2+ (R11329, EC 4.99.1.9). Catalysed by protoporphyrin/coproporphyrin ferrochelatase: C1N80_05400.
  Aminofructose 6-phosphate <=> Iminoerythrose 4-phosphate. Aminofructose 6-phosphate + D-Ribose 5-phosphate <=> Iminoerythrose 4-phosphate + Sedoheptulose 7-phosphate (R06590, EC 2.2.1.1). Catalysed by transketolase: C1N80_11310.
  AMP <=> ADP. ATP + AMP <=> 2 ADP (R00127, EC 2.7.4.3). Catalysed by adenylate kinase: C1N80_07185.
  IMP <=> 1-(5'-Phosphoribosyl)-5-formamido-4-imidazolecarboxamide. IMP + H2O <=> 1-(5'-Phosphoribosyl)-5-formamido-4-imidazolecarboxamide (R01127, EC 3.5.4.10). Catalysed by phosphoribosylaminoimidazolecarboxamide formyltransferase / IMP cyclohydrolase: C1N80_06910.
  IMP <=> Xanthosine 5'-phosphate. IMP + NAD+ + H2O <=> Xanthosine 5'-phosphate + NADH + H+ (R01130, EC 1.1.1.205). Catalysed by IMP dehydrogenase: C1N80_14565, C1N80_14580.
  Xanthosine 5'-phosphate <=> Xanthine. Xanthosine 5'-phosphate + Diphosphate <=> Xanthine + 5-Phospho-alpha-D-ribose 1-diphosphate (R02142, EC 2.4.2.8). Catalysed by hypoxanthine phosphoribosyltransferase: hpt (C1N80_12565).
  Xanthosine 5'-phosphate <=> Xanthosine. Xanthosine 5'-phosphate + H2O <=> Xanthosine + Orthophosphate (R02719, EC 3.1.3.5). Catalysed by 5'-nucleotidase: C1N80_05030, C1N80_09030; 5'-nucleotidase: C1N80_11420.
  Xanthosine <=> Xanthine. Xanthosine + H2O <=> Xanthine + D-Ribose (R02143, EC 3.2.2.1). Catalysed by purine nucleosidase: C1N80_07265.
  Xanthosine <=> Xanthine. Xanthosine + Orthophosphate <=> Xanthine + alpha-D-Ribose 1-phosphate (R02297, EC 2.4.2.1). Catalysed by purine-nucleoside phosphorylase: C1N80_08330; purine-nucleoside phosphorylase: deoD (C1N80_12730).
  L-Asparagine <=> L-Aspartate. L-Asparagine + H2O <=> L-Aspartate + Ammonia (R00485, EC 3.5.1.1). Catalysed by L-asparaginase: C1N80_01400.
  Sulfate <=> Adenylyl sulfate. ATP + Sulfate <=> Diphosphate + Adenylyl sulfate (R00529, EC 2.7.7.4). Catalysed by sulfate adenylyltransferase subunit 1: C1N80_09495; sulfate adenylyltransferase subunit 2: C1N80_09500.
  L-Asparagine <=> L-Aspartate. ATP + L-Aspartate + L-Glutamine + H2O <=> AMP + Diphosphate + L-Asparagine + L-Glutamate (R00578, EC 6.3.5.4). Catalysed by asparagine synthase (glutamine-hydrolysing): C1N80_13595.
  (S)-Lactate <=> Pyruvate. (S)-Lactate + NAD+ <=> Pyruvate + NADH + H+ (R00703, EC 1.1.1.27). Catalysed by L-lactate dehydrogenase: C1N80_07730.
  Ethanol <=> Acetaldehyde. Ethanol + NADP+ <=> Acetaldehyde + NADPH + H+ (R00746, EC 1.1.1.2). Catalysed by alcohol dehydrogenase (NADP+): C1N80_09665.
  Ethanol <=> Acetaldehyde. Ethanol + NAD+ <=> Acetaldehyde + NADH + H+ (R00754, EC 1.1.1.1). Catalysed by alcohol dehydrogenase, propanol-preferring: C1N80_00055.
  5-Phosphoribosylamine <=> 5-Phospho-alpha-D-ribose 1-diphosphate. 5-Phosphoribosylamine + Diphosphate + L-Glutamate <=> L-Glutamine + 5-Phospho-alpha-D-ribose 1-diphosphate + H2O (R01072, EC 2.4.2.14). Catalysed by amidophosphoribosyltransferase: C1N80_14455.
  L-Leucine <=> 4-Methyl-2-oxopentanoate. L-Leucine + 2-Oxoglutarate <=> 4-Methyl-2-oxopentanoate + L-Glutamate (R01090, EC 2.6.1.42). Catalysed by branched-chain amino acid aminotransferase: C1N80_09540.
  Butanoyl-CoA <=> Crotonoyl-CoA. Butanoyl-CoA + FAD <=> FADH2 + Crotonoyl-CoA (R01175, EC 1.3.3.6). Catalysed by acyl-CoA oxidase: C1N80_07240.
  alpha-D-Glucose <=> beta-D-Glucose (R01602, EC 5.1.3.3). Catalysed by aldose 1-epimerase: C1N80_12500.
  beta-D-Glucose <=> beta-D-Glucose 6-phosphate. ATP + beta-D-Glucose <=> ADP + beta-D-Glucose 6-phosphate (R01600, EC 2.7.1.2). Catalysed by glucokinase: C1N80_11810.
  beta-D-Glucose <=> beta-D-Glucose 6-phosphate. Polyphosphate + beta-D-Glucose <=> Polyphosphate + beta-D-Glucose 6-phosphate (R02187, EC 2.7.1.63). Catalysed by polyphosphate glucokinase: C1N80_10655.
  Apo-[acyl-carrier protein] <=> Acyl-carrier protein. CoA + Apo-[acyl-carrier protein] <=> Adenosine 3',5'-bisphosphate + Acyl-carrier protein (R01625, EC 2.7.8.7). Catalysed by holo-[acyl-carrier protein] synthase: C1N80_07350.
  alpha-D-Glucose <=> alpha-D-Glucose 6-phosphate. ATP + alpha-D-Glucose <=> ADP + alpha-D-Glucose 6-phosphate (R01786, EC 2.7.1.2). Catalysed by glucokinase: C1N80_11810.
  alpha-D-Glucose <=> alpha-D-Glucose 6-phosphate. Polyphosphate + alpha-D-Glucose <=> Polyphosphate + alpha-D-Glucose 6-phosphate (R02189, EC 2.7.1.63). Catalysed by polyphosphate glucokinase: C1N80_10655.
  N-Acetylornithine <=> N-Acetyl-L-glutamate 5-semialdehyde. N-Acetylornithine + 2-Oxoglutarate <=> N-Acetyl-L-glutamate 5-semialdehyde + L-Glutamate (R02283, EC 2.6.1.11). Catalysed by acetylornithine/N-succinyldiaminopimelate aminotransferase: C1N80_08055.
  Prunasin <=> Mandelonitrile. Prunasin + H2O <=> Mandelonitrile + D-Glucose (R02558, EC 3.2.1.21). Catalysed by beta-glucosidase: C1N80_02185, C1N80_04400; beta-glucosidase: C1N80_00805.
  Long-chain acyl-CoA <=> Long-chain alcohol. Long-chain acyl-CoA + 2 NADPH + 2 H+ <=> Long-chain alcohol + 2 NADP+ + CoA (R10104, EC 1.2.1.84). Catalysed by alcohol-forming fatty acyl-CoA reductase: C1N80_05170.
  Prunasin <=> Amygdalin. Prunasin + D-Glucose <=> Amygdalin + H2O (R02985, EC 3.2.1.21). Catalysed by beta-glucosidase: C1N80_02185, C1N80_04400; beta-glucosidase: C1N80_00805.
  Links (S)-2-Methylbutanoyl-CoA and CoA. (S)-2-Methylbutanoyl-CoA + Enzyme N6-(dihydrolipoyl)lysine <=> CoA + [Dihydrolipoyllysine-residue (2-methylpropanoyl)transferase] S-(2-methylbutanoyl)dihydrolipoyllysine (R03174, EC 2.3.1.168). Catalysed by 2-oxoisovalerate dehydrogenase E2 component (dihydrolipoyl transacylase): C1N80_05950.
  5-Phosphoribosylamine <=> 5'-Phosphoribosylglycinamide. ATP + 5-Phosphoribosylamine + Glycine <=> ADP + Orthophosphate + 5'-Phosphoribosylglycinamide (R04144, EC 6.3.4.13). Catalysed by phosphoribosylamine---glycine ligase: C1N80_07305.
  5'-Phosphoribosylglycinamide <=> 5'-Phosphoribosyl-N-formylglycinamide. 10-Formyltetrahydrofolate + 5'-Phosphoribosylglycinamide <=> Tetrahydrofolate + 5'-Phosphoribosyl-N-formylglycinamide (R04325, EC 2.1.2.2). Catalysed by phosphoribosylglycinamide formyltransferase 1: C1N80_06905.
  5'-Phosphoribosyl-N-formylglycinamide <=> 2-(Formamido)-N1-(5'-phosphoribosyl)acetamidine. ATP + 5'-Phosphoribosyl-N-formylglycinamide + L-Glutamine + H2O <=> ADP + Orthophosphate + 2-(Formamido)-N1-(5'-phosphoribosyl)acetamidine + L-Glutamate (R04463, EC 6.3.5.3). Catalysed by phosphoribosylformylglycinamidine synthase subunit PurS: C1N80_07290; phosphoribosylformylglycinamidine synthase subunit PurQ / glutaminase: C1N80_07285; phosphoribosylformylglycinamidine synthase subunit PurL: C1N80_07235.
  2-(Formamido)-N1-(5'-phosphoribosyl)acetamidine <=> Aminoimidazole ribotide. ATP + 2-(Formamido)-N1-(5'-phosphoribosyl)acetamidine <=> ADP + Orthophosphate + Aminoimidazole ribotide (R04208, EC 6.3.3.1). Catalysed by phosphoribosylformylglycinamidine cyclo-ligase: C1N80_14450.
  Aminoimidazole ribotide <=> 5-Carboxyamino-1-(5-phospho-D-ribosyl)imidazole. ATP + Aminoimidazole ribotide + HCO3- <=> ADP + Orthophosphate + 5-Carboxyamino-1-(5-phospho-D-ribosyl)imidazole (R07404, EC 6.3.4.18). Catalysed by 5-(carboxyamino)imidazole ribonucleotide synthase: C1N80_08390.
  5-Carboxyamino-1-(5-phospho-D-ribosyl)imidazole <=> 1-(5-Phospho-D-ribosyl)-5-amino-4-imidazolecarboxylate (R07405, EC 5.4.99.18). Catalysed by 5-(carboxyamino)imidazole ribonucleotide mutase: purE (C1N80_08395).
  1-(5-Phospho-D-ribosyl)-5-amino-4-imidazolecarboxylate <=> 1-(5'-Phosphoribosyl)-5-amino-4-(N-succinocarboxamide)-imidazole. ATP + 1-(5-Phospho-D-ribosyl)-5-amino-4-imidazolecarboxylate + L-Aspartate <=> ADP + Orthophosphate + 1-(5'-Phosphoribosyl)-5-amino-4-(N-succinocarboxamide)-imidazole (R04591, EC 6.3.2.6). Catalysed by phosphoribosylaminoimidazole-succinocarboxamide synthase: C1N80_07300.
  1-(5'-Phosphoribosyl)-5-amino-4-(N-succinocarboxamide)-imidazole <=> 1-(5'-Phosphoribosyl)-5-amino-4-imidazolecarboxamide. 1-(5'-Phosphoribosyl)-5-amino-4-(N-succinocarboxamide)-imidazole <=> Fumarate + 1-(5'-Phosphoribosyl)-5-amino-4-imidazolecarboxamide (R04559, EC 4.3.2.2). Catalysed by adenylosuccinate lyase: C1N80_05880.
  1-(5'-Phosphoribosyl)-5-amino-4-imidazolecarboxamide <=> 1-(5'-Phosphoribosyl)-5-formamido-4-imidazolecarboxamide. 10-Formyltetrahydrofolate + 1-(5'-Phosphoribosyl)-5-amino-4-imidazolecarboxamide <=> Tetrahydrofolate + 1-(5'-Phosphoribosyl)-5-formamido-4-imidazolecarboxamide (R04560, EC 2.1.2.3). Catalysed by phosphoribosylaminoimidazolecarboxamide formyltransferase / IMP cyclohydrolase: C1N80_06910.
  2-Octaprenyl-6-methoxy-1,4-benzoquinone <=> 2-Octaprenyl-3-methyl-6-methoxy-1,4-benzoquinone. 2-Octaprenyl-6-methoxy-1,4-benzoquinone + S-Adenosyl-L-methionine <=> 2-Octaprenyl-3-methyl-6-methoxy-1,4-benzoquinone + S-Adenosyl-L-homocysteine (R04990). Catalysed by demethylmenaquinone methyltransferase / 2-methoxy-6-polyprenyl-1,4-benzoquinol methylase: C1N80_12155.
  Very-long-chain acyl-CoA <=> Very-long-chain alpha-carboxyacyl-CoA. ATP + Very-long-chain acyl-CoA + HCO3- <=> ADP + Orthophosphate + Very-long-chain alpha-carboxyacyl-CoA (R13256, EC 6.4.1.-). Catalysed by acetyl-CoA/propionyl-CoA/long-chain acyl-CoA carboxylase, biotin carboxylase, biotin carboxyl carrier protein: C1N80_08340; propionyl-CoA/long-chain acyl-CoA carboxylase carboxyl transferase subunit: C1N80_08365.
  Links Sinigrin and Sinigrin-6-phosphate. Sinigrin + Protein N(pi)-phospho-L-histidine <=> Sinigrin-6-phosphate + Protein histidine (R13791, EC 2.7.1.-). Catalysed by beta-glucoside PTS system EIICBA component: C1N80_01920.
  UDP-glucose <=> D-Glucose 1-phosphate. UTP + D-Glucose 1-phosphate <=> Diphosphate + UDP-glucose (R00289, EC 2.7.7.9). Catalysed by UTP--glucose-1-phosphate uridylyltransferase: C1N80_10275.
  D-Fructose <=> D-Fructose 6-phosphate. ATP + D-Fructose <=> ADP + D-Fructose 6-phosphate (R00760, EC 2.7.1.4). Catalysed by fructokinase: C1N80_07440.
  Sucrose <=> D-Fructose. Sucrose + H2O <=> D-Fructose + D-Glucose (R00801, EC 3.2.1.20, 3.2.1.26). Catalysed by alpha-glucosidase: C1N80_10150, C1N80_12830, C1N80_12835; beta-fructofuranosidase: C1N80_01885, C1N80_02610.
  UDP-glucose <=> alpha,alpha'-Trehalose 6-phosphate. UDP-glucose + alpha-D-Glucose 6-phosphate <=> UDP + alpha,alpha'-Trehalose 6-phosphate (R02737, EC 2.4.1.15). Catalysed by trehalose 6-phosphate synthase/phosphatase: C1N80_09175.
  alpha,alpha'-Trehalose 6-phosphate <=> alpha,alpha-Trehalose. alpha,alpha'-Trehalose 6-phosphate + H2O <=> alpha,alpha-Trehalose + Orthophosphate (R02778, EC 3.1.3.12). Catalysed by trehalose 6-phosphate synthase/phosphatase: C1N80_09175.
  Links UDP-glucose and UDP-6-sulfoquinovose. UDP-glucose + Sulfite <=> UDP-6-sulfoquinovose + H2O (R05775, EC 3.13.1.1). Catalysed by UDP-sulfoquinovose synthase: C1N80_05295.
  (S)-3-Methyl-2-oxopentanoic acid + Enzyme N6-(lipoyl)lysine <=> [Dihydrolipoyllysine-residue (2-methylpropanoyl)transferase] S-(2-methylbutanoyl)dihydrolipoyllysine + CO2 (R04225, EC 1.2.4.4). Catalysed by 2-oxoisovalerate dehydrogenase E1 component subunit alpha: C1N80_05940; 2-oxoisovalerate dehydrogenase E1 component subunit beta: C1N80_05945.
  Prephytoene diphosphate <=> all-trans-Phytoene + Diphosphate (R07270, EC 2.5.1.32). Catalysed by 15-cis-phytoene synthase: C1N80_00990.
  Enzyme N6-(dihydrolipoyl)lysine + NAD+ <=> Enzyme N6-(lipoyl)lysine + NADH + H+ (R07618, EC 1.8.1.4). Catalysed by dihydrolipoyl dehydrogenase: lpdA.

Name of this pathway: Biosynthesis of secondary metabolites - Brachybacterium sp. SGAir0954
KEGG pathway brr01110

[Modules complete in this genome]
  Valine/isoleucine biosynthesis, pyruvate => valine / 2-oxobutanoate => isoleucine (M00019)
  Cysteine biosynthesis, serine => cysteine (M00021)
  C10-C20 isoprenoid biosynthesis, bacteria (M00364)
  C10-C20 isoprenoid biosynthesis, archaea (M00365)
  Histidine biosynthesis, PRPP => histidine (M00026)
  Threonine biosynthesis, aspartate => homoserine => threonine (M00018)
  C5 isoprenoid biosynthesis, non-mevalonate pathway (M00096)
  Leucine biosynthesis, 2-oxoisovalerate => 2-oxoisocaproate (M00432)
  Siroheme biosynthesis, glutamyl-tRNA => siroheme (M00846)
  dTDP-L-Rha biosynthesis, Glc-1P => dTDP-L-Rha (M00793)
